AGORA 1.03 Staphylococcus intermedius ATCC 27335: Lipopolysaccharide biosynthesis
Organism: Staphylococcus intermedius ATCC 27335
3 reactions and 4 genes.

reaction | equation | compartment | EC | gene rule | PMID
GLCTR3: glucosyltransferase III (LPS core synthesis) | glucosyl-galactosyl-glucosyl-inner core oligosaccharide lipid A + UDPglucose → glucosyl-glucosyl-galactosyl-glucosyl-inner core oligosaccharide lipid A + proton + UDP | cytosol | - | g.31991.CDS.1184 or g.31991.CDS.1360 | -
KDOCT2: 3-deoxy-manno-octulosonate cytidylyltransferase | CTP + 3-Deoxy-D-manno-2-octulosonate → CMP-3-deoxy-D-manno-octulosonate + Diphosphate | cytosol | 2.7.7.38 | g.31991.CDS.1221 | -
TDPDRRr: dTDP-4-dehydrorhamnose reductase, reversible | dTDP-4-dehydro-6-deoxy-L-mannose(2-) + proton + Nicotinamide adenine dinucleotide phosphate - reduced ⇌ dTDP-L-rhamnose + Nicotinamide adenine dinucleotide phosphate | cytosol | - | g.31991.CDS.66 or g.31991.CDS.66 | -

Genes: g.31991.CDS.1184, g.31991.CDS.1360, g.31991.CDS.1221, g.31991.CDS.66